ModelinRefCondition_sucsal_c (bgoli/cbmpy-dev): Methionine Metabolism
Organism: an organism or community that the file does not name
5 reactions.
The model file names no subsystems; reactions are grouped by the subsystem or pathway that their identifiers have in BiGG, VMH, KEGG or MetaCyc, so a group may be only a fragment of its pathway.

- Acetyl-CoA + L-Homoserine => CoA + O Acetyl L homoserine in the cytosol. homoserine O-trans-acetylase (EC 2.3.1.31), no gene assigned.
- H2O + S-Adenosyl-L-homocysteine => Adenosine + L-Homocysteine in the cytosol. adenosylhomocysteinase (EC 3.3.1.1), no gene assigned.
- L-Homocysteine + 5-Methyltetrahydrofolate => H+ + 5,6,7,8-Tetrahydrofolate + L-Methionine in the cytosol. methionine synthase irreversible (EC 2.1.1.13), no gene assigned.
- ATP + H2O + L-Methionine => Diphosphate + Phosphate + S-Adenosyl-L-methionine in the cytosol. methionine adenosyltransferase (EC 2.5.1.6), no gene assigned.
- H2O + L-Cystathionine => Pyruvate + L-Homocysteine + Ammonium in the cytosol. cystathionine b-lyase (EC 4.4.1.8), no gene assigned.